filtered-Reactions.tbl (DriesClose/Validation-PaRMMoSaHN): D-xylose degradation IV
Organism: an organism or community that the file does not name
3 reactions and 7 genes.

1. Glycolate:NAD+ oxidoreductase (rxn00512_c0), EC 1.1.1.29
   NAD + Glycolate => H+ + Glyoxalate + NADH  (cytosol)
   Genes: EGBHEG_01005 or EGBHEG_05940 or EGBHEG_12360 or EGBHEG_17880

2. D-Glycerate:NAD+ 2-oxidoreductase (rxn01011_c0), EC 1.1.1.29
   NAD + Glycerate <=> H+ + NADH + Hydroxypyruvate  (cytosol)
   Genes: EGBHEG_01005 or EGBHEG_05940 or EGBHEG_12360 or EGBHEG_17880

3. D-Xylonate hydro-lyase (rxn01753_c0), EC 4.2.1.82
   D-Xylonate => H2O + 2-Dehydro-3-deoxy-D-xylonate  (cytosol)
   Genes: EGBHEG_10775 or EGBHEG_10935 or EGBHEG_21435